Phosphotransferase system (PTS) - Rhodococcus sp. M8-50
KEGG pathway rhos02060
Organism: Rhodococcus sp. M8-50 (Prokaryotes > Bacteria > Actinomycetota > Rhodococcus)
Genes are placed on KEGG's reference pathway by orthology. The organism may not use every step.
Only part of this genome's gene assignments is listed here.
Class: Environmental Information Processing > Membrane transport

The phosphoenolpyruvate (PEP)-dependent phosphotransferase system (PTS) is a major mechanism used by bacteria for uptake of carbohydrates, particularly hexoses, hexitols, and disaccharides, where the source of energy is from PEP. The PTS consists of two general components, enzyme I (EI) and histidine phosphocarrier protein (HPr), and of membrane-bound sugar specific permeases (enzymes II). Each enzyme II (EII) complex consists of one or two hydrophobic integral membrane domains (domains C and D) and two hydrophilic domains (domains A and B). EII complexes may exist as distinct proteins or as a single multidomain protein. The PTS catalyzes the uptake of carbohydrates and their conversion into their respective phosphoesters during transport. There are four successive phosphoryl transfers in the PTS. Initial autophosphorylation of EI, using PEP as a substrate, is followed by transfer of the phosphoryl group from EI to HPr. EIIA catalyzes the self-phosphoryl transfer from HPr after which the phosphoryl group is transferred to histidine or cysteine residues of EIIB. The sugar is transported through the membrane-bound EIIC and is phosphorylated by the appropriate sugar-specific EIIB.

Genes:
ptsP (QWW67_01760): phosphoenolpyruvate-protein phosphotransferase (PTS system enzyme I) [K08483; EC 2.7.3.9]
